One subsystem of KBase model GCF_000025405.2, a genome-scale metabolic model of Pantoea ananatis LMG 20103: 12 reactions and 13 genes.
The model file names no subsystems; reactions are grouped by the subsystem or pathway that their identifiers have in BiGG, VMH, KEGG or MetaCyc, so a group may be only a fragment of its pathway.

1. maltose glucohydrolase, EC 3.2.1.20
   H2O + Maltose -> 2 D-Glucose  (cytosol)
   Genes: PANA_RS16785

2. Amylomaltase (maltotetraose), EC 2.4.1.25, 2.4.1.8, 3.2.1.20
   Maltose + Maltotetraose <-> D-Glucose + Maltopentaose  (cytosol)
   Genes: PANA_RS09765 and PANA_RS18730

3. Amylomaltase (maltopentaose), EC 2.4.1.25, 2.4.1.8, 3.2.1.20
   Maltose + Maltopentaose <-> D-Glucose + Maltohexaose  (cytosol)
   Genes: PANA_RS09765 and PANA_RS18730

4. Amylomaltase (maltotriose), EC 2.4.1.25, 2.4.1.8, 3.2.1.20
   Maltose + Amylotriose <-> D-Glucose + Maltotetraose  (cytosol)
   Genes: PANA_RS09765 and PANA_RS18730

5. alpha,alpha-Trehalose glucohydrolase, EC 3.2.1.28
   H2O + TRHL <-> 2 D-Glucose  (cytosol)
   Genes: PANA_RS07945 or PANA_RS16495

6. cellobiose glucohydrolase, EC 3.2.1.21
   H2O + CELB -> 2 beta-D-Glucose  (cytosol)
   Genes: (PANA_RS04800 and PANA_RS00305) or PANA_RS06400

7. Trehalose-6-phosphate phosphohydrolase, EC 3.1.3.12
   H2O + Trehalose 6-phosphate -> Phosphate + TRHL  (cytosol)
   Genes: PANA_RS11350

8. Sucrose 6-phosphate fructohydrolase, EC 3.2.1.26
   H2O + 6-Phosphosucrose <-> D-glucose-6-phosphate + D-Fructose  (cytosol)
   Genes: PANA_RS01780

9. sucrose:phosphate alpha-D-glucosyltransferase, EC 2.4.1.7
   Phosphate + Sucrose <-> D-Fructose + Glucose-1-phosphate  (cytosol)
   Genes: PANA_RS18705

10. ATP:alpha-D-glucose-1-phosphate adenylyltransferase, EC 2.7.7.27
   ATP + Glucose-1-phosphate <-> PPi + ADPglucose  (cytosol)
   Genes: PANA_RS18780

11. Maltose-6'-phosphate 6-phosphoglucohydrolase, EC 3.2.1.122
   H2O + maltose-6-phosphate -> D-Glucose + D-glucose-6-phosphate  (cytosol)
   Genes: PANA_RS11065

12. cellobiose glucohydrolase, EC 3.2.1.21, 3.2.1.74
   H2O + CELB -> 2 D-Glucose  (cytosol)
   Genes: PANA_RS04800 and PANA_RS00305

Genes: PANA_RS16785, PANA_RS09765, PANA_RS18730, PANA_RS18780, PANA_RS04800, PANA_RS00305, PANA_RS06400, PANA_RS11350, PANA_RS01780, PANA_RS11065, PANA_RS07945, PANA_RS16495, PANA_RS18705

Subsystem: Starch and sucrose metabolism